blankName (saracardoso/Metabolic_Models): Alanine, aspartate and glutamate metabolism
Organism: Homo sapiens
37 reactions and 37 genes.

1. MAR03822, EC 1.5.1.12
   1-pyrroline-5-carboxylate + 2 H2O + NAD+ → glutamate + H+ + NADH  (mitochondria)
   Genes: ALDH4A1
   KEGG R00707; MetaNetX MNXR102301 Closed in the default model.

2. MAR03804, EC 1.4.1.3
   AKG + 2 H+ + NADPH + NH3 ⇌ glutamate + H2O + NADP+  (mitochondria)
   Genes: GLUD1 or GLUD2
   Evidence: PMID 11254391, 3377777
   KEGG R00248; MetaNetX MNXR100086

3. MAR03827, EC 2.6.1.1
   AKG + aspartate ⇌ glutamate + OAA  (mitochondria)
   Genes: GOT2
   Evidence: PMID 3207426, 7499788, 7719646
   KEGG R00355; MetaNetX MNXR96079

4. MAR04693, EC 2.6.1.19
   4-aminobutyrate + AKG ⇌ glutamate + succinate semialdehyde  (mitochondria)
   Genes: ABAT
   KEGG R01648; MetaNetX MNXR95186

5. MAR04287, EC 1.2.1.16
   H2O + NADP+ + succinate semialdehyde → 2 H+ + NADPH + succinate  (mitochondria)
   Genes: LDHA
   Evidence: PMID 4066712, 7814412
   Rhea 13214, 13213; KEGG R00714; MetaNetX MNXR104541

6. MAR04285, EC 1.2.1.24, 1.2.1.16
   H2O + NAD+ + succinate semialdehyde → 2 H+ + NADH + succinate  (mitochondria)
   Genes: ALDH5A1 or KIAA0319
   Evidence: PMID 3190233, 656447, 7616245, 7814412
   Rhea 13218, 13217; KEGG R00713; MetaNetX MNXR104540 Closed in the default model.

7. Formation of 4-Hydroxy-Butyrate (MAR11565), EC 2.3.1.9
   H+ + NADH + succinate semialdehyde → NAD+ + 4-Hydroxy-Butyrate  (mitochondria)
   Evidence: PMID 9553943, 3126356

8. MAR03862, EC 3.4.19.5
   asparagine + H2O → aspartate + H+ + NH3  (mitochondria)
   Genes: ASRGL1 or ASPG
   KEGG R00485; MetaNetX MNXR96056 Closed in the default model.

9. MAR08626
   acetyl-CoA + aspartate → CoA + H+ + N-acetyl-L-aspartate  (mitochondria)
   Genes: ASPNAT
   KEGG R00487; MetaNetX MNXR96087

10. MAR03870, EC 1.8.1.7
   GSSG + H+ + NADPH → 2 GSH + NADP+  (mitochondria)
   Genes: GSR
   Evidence: PMID 10708558, 10781871, 1154381, 12821209, 237922, 3003504, 31912, 4380255, 6170346, 8981046, 9621574
   Rhea 11742, 11740; KEGG R00115; MetaNetX MNXR100098

11. MAR03873, EC 6.3.4.16
   2 ATP + CO2 + H2O + NH3 → 2 ADP + carbamoyl-phosphate + 2 H+ + Pi  (mitochondria)
   Genes: CPS1
   Evidence: PMID 15897806, 175068, 2893372, 3886433, 4347313, 7248316
   KEGG R00149; MetaNetX MNXR96884 Closed in the default model.

12. MAR08654, EC 6.3.4.16
   2 ATP + HCO3- + NH3 → 2 ADP + carbamoyl-phosphate + H+ + Pi  (mitochondria)
   Genes: CPS1
   MetaNetX MNXR96487 Closed in the default model.

13. MAR03892, EC 3.5.1.2, 3.5.1.38
   glutamine + H2O → glutamate + H+ + NH3  (mitochondria)
   Genes: GLS
   Evidence: PMID 11015561, 11130979, 17267261, 6704422
   Rhea 15890, 15889; KEGG R00256; MetaNetX MNXR100030

14. MAR04118, EC 1.8.1.7
   GSSG + H+ + NADPH → 2 GSH + NADP+  (cytosol)
   Genes: GSR
   Evidence: PMID 10708558, 10781871, 1154381, 12821209, 237922, 3003504, 31912, 4380255, 6170346, 8981046, 9621574
   Rhea 11742, 11740; KEGG R00115; MetaNetX MNXR100098

15. MAR06969, EC 3.5.1.15
   H2O + N-acetyl-L-asparagine ⇌ acetate + asparagine  (cytosol)
   Genes: ASPA or ACY3
   Evidence: PMID 10837925, 8252036
   MetaNetX MNXR103711

16. MAR04172, EC 3.5.1.1, 3.5.1.38
   asparagine + H2O → aspartate + H+ + NH3  (cytosol)
   Genes: ASRGL1 or ASPG
   Evidence: PMID 4311065, 4894450
   KEGG R00485; MetaNetX MNXR96056 Closed in the default model.

17. MAR03811, EC 6.3.4.5
   aspartate + ATP + citrulline → AMP + argininosuccinate + H+ + PPi  (cytosol)
   Genes: ASS1
   Evidence: PMID 12055339, 518841, 6194510, 650761, 652976, 7776957
   KEGG R01954; MetaNetX MNXR95949 Closed in the default model.

18. MAR03813, EC 4.3.2.1
   arginine + fumarate ⇌ argininosuccinate  (cytosol)
   Genes: ASL or CRCP
   Evidence: PMID 11092456, 12055339
   KEGG R01086; MetaNetX MNXR95948

19. MAR03829, EC 2.6.1.1
   AKG + aspartate ⇌ glutamate + OAA  (cytosol)
   Genes: GOT1 or GOT1L1
   Evidence: PMID 3207426, 7499788, 7719646
   KEGG R00355; MetaNetX MNXR96079

20. MAR03890, EC 6.3.1.2
   ATP + glutamate + NH3 → ADP + glutamine + Pi  (cytosol)
   Genes: GLUL or LGSN
   Evidence: PMID 11080211, 1356223, 14583610, 16213501, 7595668, 8838581, 9053810
   KEGG R00253; MetaNetX MNXR100024

21. MAR09802, EC 3.5.1.2, 3.5.1.38
   glutamine + H2O → glutamate + H+ + NH3  (cytosol)
   Genes: GLS2
   Evidence: PMID 11015561, 11130979, 17267261, 6704422
   Rhea 15890, 15889; KEGG R00256; MetaNetX MNXR100030 Closed in the default model.

22. MAR04690, EC 4.1.1.15
   glutamate + H+ → 4-aminobutyrate + CO2  (cytosol)
   Genes: GAD1 or GAD2
   KEGG R00261; MetaNetX MNXR95942 Closed in the default model.

23. MAR06970, EC 2.6.1.2
   (S)-2-aminobutanoate + AKG ⇌ 2-oxobutyrate + glutamate  (cytosol)
   Genes: GPT
   Evidence: PMID 6820415
   MetaNetX MNXR103594

24. MAR03903, EC 6.3.5.4
   aspartate + ATP + glutamine + H2O → AMP + asparagine + glutamate + H+ + PPi  (cytosol)
   Genes: ASNS
   Evidence: PMID 4216348
   KEGG R00578; MetaNetX MNXR96059

25. MAR04196, EC 2.6.1.15, 2.6.1.63
   glutamine + pyruvate → 2-oxoglutaramate + alanine  (cytosol)
   Genes: KYAT1
   Evidence: PMID 12850267, 1296212, 3003500, 4762917, 4797019, 4822504, 5059882
   KEGG R00576; MetaNetX MNXR105309 Closed in the default model.

26. MAR04114, EC 3.5.1.3
   2-oxoglutaramate + H2O → AKG + H+ + NH3  (cytosol)
   Genes: NIT2
   Evidence: PMID 3003502, 319948, 4436326, 5114531, 894284
   KEGG R00269; MetaNetX MNXR105306 Closed in the default model.

27. MAR03899, EC 2.6.1.2
   AKG + alanine → glutamate + pyruvate  (cytosol)
   Genes: GPT
   Evidence: PMID 15663181, 2088925, 454616
   Rhea 19456, 19453; KEGG R00258; MetaNetX MNXR95698 Closed in the default model.

28. MAR07642
   D-alanine ⇌ alanine  (cytosol)
   Genes: PLPBP
   KEGG R00401; MetaNetX MNXR95693

29. MAR03831, EC 4.3.1.1
   aspartate → fumarate + H+ + NH3  (cytosol)
   Genes: FH
   KEGG R00490

30. MAR07641, EC 1.4.3.1
   D-aspartate + H2O + O2 → H+ + H2O2 + NH3 + OAA  (peroxisome)
   Genes: DDO
   Rhea 12513, 12512; KEGG R00359; MetaNetX MNXR97153

31. MAR08628, EC 3.5.1.15
   H2O + N-acetyl-L-aspartate → acetate + aspartate  (cytosol)
   Genes: ASPA or ACY3
   KEGG R00488; MetaNetX MNXR101806

32. MAR03802, EC 1.4.1.3
   AKG + 2 H+ + NADH + NH3 → glutamate + H2O + NAD+  (mitochondria)
   Genes: GLUD1 or GLUD2
   Evidence: PMID 11254391, 3377777
   KEGG R00243; MetaNetX MNXR100085 Closed in the default model.

33. MAR03865, EC 2.6.1.1, 2.6.1.7
   3-sulfinoalanine + AKG + H+ → 3-sulfinylpyruvic acid + glutamate  (mitochondria)
   Genes: GOT2
   KEGG R02619

34. MAR04109, EC 2.6.1.2
   AKG + alanine → glutamate + pyruvate  (mitochondria)
   Genes: GPT2
   Evidence: PMID 15663181, 2088925, 454616
   Rhea 19456, 19453; KEGG R00258; MetaNetX MNXR95698 Closed in the default model.

35. MAR04197, EC 2.6.1.15, 2.6.1.63
   glutamine + pyruvate → 2-oxoglutaramate + alanine  (mitochondria)
   Genes: AADAT or KYAT3
   Evidence: PMID 12850267, 1296212, 3003500, 4762917, 4797019, 4822504, 5059882
   KEGG R00576; MetaNetX MNXR105309 Closed in the default model.

36. MAR04115, EC 3.5.1.3
   2-oxoglutaramate + H2O → AKG + H+ + NH3  (mitochondria)
   Genes: NIT2
   Evidence: PMID 3003502, 319948, 4436326, 5114531, 894284
   KEGG R00269; MetaNetX MNXR105306 Closed in the default model.

37. MAR06780, EC 2.6.1.5, 2.6.1.57, 2.6.1.1
   AKG + tyrosine → 4-hydroxyphenylpyruvate + glutamate  (mitochondria)
   Genes: GOT2 or TAT
   KEGG R00734